Reactions with no subsystem in an organism or community that the file does not name
Subsystem of SRR9206461.asm1 (Gibbons-Lab/2021_microbiome_course_data), a genome-scale metabolic model of an organism or community that the file does not name. It holds 27 reactions and 21 genes.

- NADH + Phenylacetaldehyde <-> NAD+ + Phenylethyl alcohol in the cytosol. Aryl alcohol dehydrogenase, no gene assigned.
- 5-amino-1-(5-phospho-D-ribosyl)imidazole + ATP + CO2 + H2O -> 5-Carboxyamino-1-(5-phospho-D-ribosyl)imidazole + ADP + 2 H+ + Phosphate in the cytosol. Phosphoribosylaminoimidazole carboxylase, encoded by k141_59_21.
- 5-Carboxyamino-1-(5-phospho-D-ribosyl)imidazole -> 5-amino-1-(5-phospho-D-ribosyl)imidazole-4-carboxylate in the cytosol. Phosphoribosylaminoimidazole carboxymutase, encoded by k141_59_22.
- 2 H+ + NADH + Ammonia + Pyruvate -> L-Alanine + H2O + NAD+ in the cytosol. L-alanine dehydrogenase, encoded by k141_62_229.
- 0.000223 10-Formyltetrahydrofolate + 0.513689 L-Alanine + 0.000223 S-Adenosyl-L-methionine + 0.295792 L-Arginine + 0.241055 L-Asparagine + 0.241055 L-Aspartate + 54.1248 ATP + 0.005205 Calcium + 0.005205 Chloride + 0.000576 CoA + 0.0001 Co2+ + 0.133508 CTP + 0.000709 Copper + 0.09158 L-Cysteine + 0.026166 DATP + 0.027017 DCTP + 0.027017 DGTP + 0.026166 DTTP + 0.000223 FAD + 0.006715 Fe2+ + 0.007808 Iron (Fe3+) + 0.26316 L-Glutamine + 0.26316 L-Glutamate + 0.612638 Glycine + 0.215096 GTP + 48.6015 H2O + 0.094738 L-Histidine + 0.290529 L-Isoleucine + 0.195193 Potassium + 0.450531 L-Leucine + 0.343161 L-Lysine + 0.153686 L-Methionine + 0.008675 Magnesium + 0.000223 5,10-Methylenetetrahydrofolate + 0.000691 Manganese + 0.0001 Menaquinol 8 + 0.001831 NAD+ + 0.000447 NADP+ + 0.185265 L-Phenylalanine + 0.221055 L-Proline + 0.000223 Pyridoxal 5'-phosphate + 0.000223 Riboflavin C17H20N4O6 + 0.215792 L-Serine + 0.004338 Sulfate + 0.000223 5,6,7,8-Tetrahydrofolate + 0.000223 Thiamine diphosphate + 0.253687 L-Threonine + 0.056843 L-Tryptophan + 0.137896 L-Tyrosine + 0.1 Undecaprenyl-diphospho-N-acetylmuramoyl-(N-acetylglucosamine)-L-ala-D-glu-meso-2,6-diaminopimeloyl-D-ala-D-ala + 0.144104 UTP + 0.423162 L-Valine + 0.000341 Zinc -> 53.95 ADP + 53.95 H+ + 53.9457 Phosphate + 0.773903 Diphosphate in the cytosol. Biomass reaction, no gene assigned.
- L-Aspartate + H2O + O2 -> Hydrogen peroxide + H+ + Ammonia + Oxaloacetate in the cytosol. L-aspartate oxidase (deaminating; oxaloacetate), encoded by k141_37_375.
- 2 Hydrogen peroxide -> 2 H2O + O2 in the periplasm. Catalase  periplasm, encoded by k141_56_23.
- ATP + Ammonia + UTP -> ADP + CTP + H+ + Phosphate in the cytosol. CTP synthase (NH3), encoded by k141_12_67.
- N2-Formyl-N1-(5-phospho-D-ribosyl)glycinamide + 2 H+ + 5,6,7,8-Tetrahydrofolate -> N1-(5-Phospho-D-ribosyl)glycinamide + H2O + 5,10-Methenyltetrahydrofolate in the cytosol. FGFT, encoded by k141_40_37 or k141_59_16.
- Fumarate + H+ + NADH -> NAD+ + Succinate in the cytosol. Fumarate reductase NADH, encoded by k141_59_105.
- D-Galactose <-> Alpha D galactose in the cytosol. Aldose 1 epimerase, encoded by k141_56_5.
- Alpha D galactose + ATP -> ADP + Alpha-D-Galactose 1-phosphate + H+ in the cytosol. Galactokinase, encoded by k141_67_6.
- ATP + L-Glutamate + Ammonia -> ADP + L-Glutamine + Phosphate in the cytosol. Glutamine synthetase, encoded by k141_14_27.
- ATP + L-Glutamate + TRNA (Glu) -> AMP + L-Glutamyl-tRNA(Glu) + Diphosphate in the cytosol. Glutamyl tRNA synthetase, encoded by k141_56_4.
- Glyoxylate + 2 H+ + NADH + Ammonia -> Glycine + H2O + NAD+ in the cytosol. Glycine oxidoreductase (NADH), encoded by k141_62_229.
- L-Histidinol + NAD+ -> 2 H+ + L-Histidinal + NADH in the cytosol. Histidinol dehydrogenase, encoded by k141_35_29.
- H2O + L-Histidinal + NAD+ -> H+ + L-Histidine + NADH in the cytosol. Histidinal dehydrogenase, encoded by k141_35_29.
- 2-C-methyl-D-erythritol 2,4-cyclodiphosphate + 2 Reduced ferredoxin + H+ -> 2 Oxidized ferredoxin + 1-hydroxy-2-methyl-2-(E)-butenyl 4-diphosphate + H2O in the cytosol. 2C-methyl-D-erythritol 2,4 cyclodiphosphate dehydratase (FRDX), encoded by k141_37_126.
- Hydrogen peroxide + H+ + NADH -> 2 H2O + NAD+ in the cytosol. NADH peroxidase (EC 1.11.1.1), encoded by k141_37_120 and k141_37_121.
- H+ + NADH + O2 -> Hydrogen peroxide + NAD+ in the cytosol. NADH oxidase (EC 1.6.3.1, 1.6.3.3), encoded by k141_62_245.
- 2-(alpha-Hydroxyethyl)thiamine diphosphate <-> Acetaldehyde + Thiamine diphosphate in the cytosol. PDC, no gene assigned.
- 2 H+ + Pyruvate + Thiamine diphosphate -> 2-(alpha-Hydroxyethyl)thiamine diphosphate + CO2 in the cytosol. Pyruvate acetaldehydetransferase (decarboxylating), encoded by k141_25_33.
- 2-(alpha-Hydroxyethyl)thiamine diphosphate + 2-Oxobutanoate -> (S)-2-Aceto-2-hydroxybutanoate + H+ + Thiamine diphosphate in the cytosol. 2-aceto-2-hydroxybutanoate synthase, encoded by k141_25_33.
- 2-(alpha-Hydroxyethyl)thiamine diphosphate + Pyruvate -> (S)-2-Acetolactate + H+ + Thiamine diphosphate in the cytosol. Acetolactate synthase, encoded by k141_25_33.
- H2O + Phosphonate -> Hydrogen + Phosphate in the periplasm. Phosphonate hydrogenase (periplasm), encoded by k141_68_44.
- Farnesyl diphosphate + 4 Isopentenyl diphosphate -> All-trans-Heptaprenyl diphosphate + 4 Diphosphate in the cytosol. Prenyl transferase, encoded by k141_38_297.
- H2O + Urea -> CO2 + 2 Ammonia in the cytosol. Urease, no gene assigned.

Genes: k141_25_33, k141_59_21, k141_59_22, k141_62_229, k141_37_375, k141_56_23, k141_12_67, k141_40_37, k141_59_16, k141_59_105, k141_67_6, k141_56_5, k141_14_27, k141_56_4, k141_35_29, k141_37_126, k141_37_120, k141_37_121, k141_62_245, k141_68_44, k141_38_297